One subsystem of 102618.7 (emmamglass/PATHGENN), a genome-scale metabolic model of Helicobacter pylori NCTC 11637 = CCUG 17874 = ATCC 43504 = JCM 12093: 42 reactions and 33 genes.
The model file names no subsystems; reactions are grouped by the subsystem or pathway that their identifiers have in BiGG, VMH, KEGG or MetaCyc, so a group may be only a fragment of its pathway.
Identifiers like hhe:HH_1352 are KEGG genes, often of other species, which seem to stand in for this genome's matching genes.

1. Beta-ureidopropionase, EC 3.5.1.6
   3-Ureidopropanoate + H2O + 2 H+ -> CO2 + NH3 + beta-Alanine  (cytosol)
   Genes: hhe:HH_1352

2. 3-Ureidoisobutyrate amidohydrolase, EC 3.5.1.6
   3-Ureidoisobutyrate + H2O + 2 H+ -> L-3-Amino-isobutyrate + CO2 + NH3  (cytosol)
   Genes: hhe:HH_1352

3. 5'-Nucleotidase (Dcmp), EC 3.1.3.-, 3.1.3.5
   dCMP + H2O -> Deoxycytidine + Phosphate  (cytosol)
   Genes: tnr:Thena_1171 or hsd:SD1D_2073 or hpp:HPP12_0927

4. Deoxycytidine aminohydrolase, EC 3.5.4.14, 3.5.4.5
   H2O + H+ + Deoxycytidine <-> NH3 + Deoxyuridine  (cytosol)
   Genes: dau:Daud_2046

5. deoxyuridine:orthophosphate 2-deoxy-D-ribosyltransferase, EC 2.4.2.1, 2.4.2.23, 2.4.2.3
   Phosphate + Deoxyuridine <-> Uracil + deoxyribose-1-phosphate  (cytosol)
   Genes: hpb:HELPY_1151 or ssg:Selsp_0827

6. ATP:deoxyuridine 5'-phosphotransferase, EC 2.7.1.21
   ATP + Deoxyuridine <-> ADP + H+ + dUMP  (cytosol)

7. 5'-Nucleotidase (Dump), EC 3.1.3.5
   dUMP + H2O -> Deoxyuridine + Phosphate  (cytosol)
   Genes: tnr:Thena_1171 or hsd:SD1D_2073 or hpp:HPP12_0927

8. ATP:dUMP phosphotransferase, EC 2.7.4.4, 2.7.4.9
   ATP + H+ + dUMP <-> ADP + dUDP  (cytosol)
   Genes: hpz:HPKB_1378

9. Dudp Phosphotransferase, EC 2.7.4.6
   dUDP + ATP <-> dUTP + ADP  (cytosol)
   Genes: hpm:HPSJM_01075

10. Dutp Pyrophosphatase, EC 3.6.1.19, 3.6.1.23
   H2O + dUTP -> PPi + 2 H+ + dUMP  (cytosol)
   Genes: heb:U063_1168

11. 5,10-Methylenetetrahydrofolate,Nadph:Dump C-Methyltransferase, EC 2.1.1.148
   FADH2 + 5-10-Methylenetetrahydrofolate + dUMP <-> FAD + Tetrahydrofolate + dTMP  (cytosol)
   Genes: hpc:HPPC_07505

12. 5'-nucleotidase (dTMP), EC 3.1.3.35, 3.1.3.5
   dTMP + H2O -> Thymidine + Phosphate  (cytosol)
   Genes: tnr:Thena_1171 or hsd:SD1D_2073 or hpp:HPP12_0927

13. Thymidylate Kinase, EC 2.7.4.12, 2.7.4.13, 2.7.4.9
   ATP + H+ + dTMP <-> ADP + dTDP  (cytosol)
   Genes: hpz:HPKB_1378

14. Dtdp Phosphotransferase, EC 2.7.4.6
   dTDP + ATP <-> TTP + ADP  (cytosol)
   Genes: hpm:HPSJM_01075

15. Dctp Deaminase, EC 3.5.4.13
   H2O + H+ + dCTP <-> NH3 + dUTP  (cytosol)
   Genes: heo:C694_01890

16. 2'-Deoxyuridine 5'-diphosphate:oxidized-thioredoxin, EC 1.17.4.1
   UDP + trdrd <-> H2O + dUDP + trdox  (cytosol)
   Genes: hpy:HP0680 or heb:U063_1405

17. Thioredoxin Reductase (Nadph), EC 1.6.4.5, 1.8.1.9
   trdox + NADPH + H+ <-> trdrd + NADP  (cytosol)
   Genes: mhad:B586_16720 or hpl:HPB8_1034 or tsh:Tsac_0928 or hpl:HPB8_333

18. 2'-Deoxycytidine diphosphate:oxidized-thioredoxin 2'-oxidoreductase, EC 1.17.4.1
   CDP + trdrd <-> H2O + dCDP + trdox  (cytosol)
   Genes: hpy:HP0680 or heb:U063_1405

19. Dcdp Phosphotransferase, EC 2.7.4.6
   dCDP + ATP <-> dCTP + ADP  (cytosol)
   Genes: hpm:HPSJM_01075

20. Cytidine-5'-Monophosphate Phosphohydrolase, EC 3.1.3.5, 3.1.3.91
   H2O + CMP -> Cytidine + Phosphate  (cytosol)
   Genes: tnr:Thena_1171 or hpp:HPP12_0927

21. Cytidine Deaminase, EC 3.5.4.5
   H2O + H+ + Cytidine <-> NH3 + Uridine  (cytosol)
   Genes: dau:Daud_2046

22. ATP:UDP phosphotransferase, EC 2.7.4.6
   UDP + ATP <-> ADP + UTP  (cytosol)
   Genes: hpm:HPSJM_01075

23. CTP synthase, EC 6.3.4.2
   UTP + H2O + ATP + L-Glutamine -> CTP + ADP + Phosphate + L-Glutamate + 2 H+  (cytosol)
   Genes: hpyi:K750_03295 or hhm:BN341_18130

24. ATP:CDP phosphotransferase, EC 2.7.4.6
   CDP + ATP <-> ADP + CTP  (cytosol)
   Genes: hpm:HPSJM_01075

25. CTP aminohydrolase, EC 3.5.4.13
   H2O + CTP + H+ <-> NH3 + UTP  (cytosol)
   Genes: heo:C694_01890

26. Utp:Ammonia Ligase (Adp-Forming), EC 6.3.4.2
   ATP + NH3 + UTP -> ADP + Phosphate + CTP + 2 H+  (cytosol)
   Genes: hpyi:K750_03295 or hhm:BN341_18130

27. Atp:2'-Deoxy-5-Hydroxymethylcytidine-5'-Diphosphate Phosphotransferase, EC 2.7.4.6
   2'-Deoxy-5-hydroxymethylcytidine-5'-diphosphate + ATP <-> 2'-Deoxy-5-hydroxymethylcytidine-5'-triphosphate + ADP  (cytosol)
   Genes: hpm:HPSJM_01075

28. CARBPSYN-RXN, EC 6.3.5.5
   H2O + 2 ATP + L-Glutamine + H2CO3 -> Carbamoylphosphate + 2 ADP + Phosphate + L-Glutamate + 2 H+  (cytosol)
   Genes: haxi:HAALTHF_04080n or hpa:HPAG1_0900 or hpya:HPAKL117_05865

29. ASPCARBTRANS-RXN, EC 2.1.3.2
   L-Aspartate + Carbamoylphosphate -> N-Carbamoyl-L-aspartate + Phosphate + H+  (cytosol)
   Genes: hpl:HPB8_1203

30. Dihydroorotase, EC 3.5.2.3
   H+ + N-Carbamoyl-L-aspartate <-> H2O + S-Dihydroorotate  (cytosol)
   Genes: hpy:HP0581 or hpl:HPB8_1296

31. (S)-dihydroorotate:quinone oxidoreductase, EC 1.3.5.2
   S-Dihydroorotate + Chinone <-> Orotate + Quinol  (cytosol)
   Genes: hpp:HPP12_0432

32. OPRT, EC 2.4.2.10
   PPi + H+ + Orotidylic acid <-> PRPP + Orotate  (cytosol)
   Genes: hen:HPSNT_06315

33. 2',3'-Cyclic UMP 3'-nucleotidohydrolase, EC 3.1.4.16
   2',3'-Cyclic UMP + H2O <-> 3'-UMP + H+  (cytosol)
   Genes: hpa:HPAG1_0104

34. 3'-nucleotidase (3'-UMP), EC 3.1.3.6
   H2O + 3'-UMP -> Phosphate + Uridine  (cytosol)
   Genes: hpa:HPAG1_0104

35. 2',3'-Cyclic CMP 3'-nucleotidohydrolase, EC 3.1.4.16
   2',3'-Cyclic CMP + H2O <-> 3'-CMP + H+  (cytosol)
   Genes: hpa:HPAG1_0104

36. 3'-nucleotidase (3'-cMP), EC 3.1.3.6
   H2O + 3'-CMP -> Phosphate + Cytidine  (cytosol)
   Genes: hpa:HPAG1_0104

37. ODCase, EC 4.1.1.23
   Orotidylic acid + H+ -> CO2 + UMP  (cytosol)
   Genes: hpa:HPAG1_0005

38. Rxnqt-4150, EC 3.1.3.5
   UMP + H2O -> Uridine + Phosphate  (cytosol)
   Genes: tnr:Thena_1171 or hpp:HPP12_0927

39. Ump Kinase, EC 2.7.4.14, 2.7.4.22, 2.7.4.4
   ATP + H+ + UMP <-> ADP + UDP  (cytosol)
   Genes: hpa:HPAG1_0762

40. 3-Hydroxypropionate:Nadp+ Oxidoreductase, EC 1.1.1.-, 1.1.1.298
   Hydracrylic acid + NADP <-> 3-Oxopropanoate + NADPH + H+  (cytosol)
   Genes: hpn:HPIN_05410

41. 5-Methylcytosine aminohydrolase, EC 3.5.4.1
   5-Methylcytosine + H2O + H+ <-> Thymine + NH3  (cytosol)
   Genes: loki:Lokiarch_40350

42. Cytosine aminohydrolase, EC 3.5.4.1
   Cytosine + H2O + H+ -> NH3 + Uracil  (cytosol)
   Genes: loki:Lokiarch_40350

Genes: hhe:HH_1352, tnr:Thena_1171, hsd:SD1D_2073, hpp:HPP12_0927, mhad:B586_16720, hpl:HPB8_1034, tsh:Tsac_0928, hpl:HPB8_333, hpyi:K750_03295, hhm:BN341_18130, hpm:HPSJM_01075, dau:Daud_2046, hpa:HPAG1_0762, haxi:HAALTHF_04080n, hpa:HPAG1_0900, hpya:HPAKL117_05865, hpz:HPKB_1378, hpp:HPP12_0432, hpa:HPAG1_0104, heb:U063_1168, hpa:HPAG1_0005, hpb:HELPY_1151, ssg:Selsp_0827, hpn:HPIN_05410, hpl:HPB8_1203, heo:C694_01890, hpy:HP0581, hpl:HPB8_1296, hen:HPSNT_06315, hpc:HPPC_07505, loki:Lokiarch_40350, hpy:HP0680, heb:U063_1405

Subsystem: Pyrimidine metabolism